# Fatty acid metabolism - Wolbachia endosymbiont of Howardula sp. HA_SPA
KEGG pathway wenh01212
Organism: Wolbachia endosymbiont of Howardula sp. HA_SPA (Prokaryotes > Bacteria > Alphaproteobacteria > Wolbachia)
Projected from a reference pathway through KEGG orthologs, so not all of it need apply to this organism.
Only part of this genome's gene assignments is listed here.
Class: Pathway map

Fatty acid biosynthesis, elongation (module M00083, complete in this genome)
(1) Acetyl-[acyl-carrier protein] + Malonyl-[acyl-carrier protein] => Acetoacetyl-[acp]. Acetyl-[acyl-carrier protein] + Malonyl-[acyl-carrier protein] <=> Acetoacetyl-[acp] + CO2 + Acyl-carrier protein (R04355, EC 2.3.1.179). Catalysed by 3-oxoacyl-[acyl-carrier-protein] synthase II: fabF (MC061_00945).
(2) Acetoacetyl-[acp] => (3R)-3-Hydroxybutanoyl-[acyl-carrier protein]. (3R)-3-Hydroxybutanoyl-[acyl-carrier protein] + NADP+ <=> Acetoacetyl-[acp] + NADPH + H+ (R04533, EC 1.1.1.100). Catalysed by 3-oxoacyl-[acyl-carrier protein] reductase: fabG (MC061_02485).
(3) (3R)-3-Hydroxybutanoyl-[acyl-carrier protein] => But-2-enoyl-[acyl-carrier protein]. (3R)-3-Hydroxybutanoyl-[acyl-carrier protein] <=> But-2-enoyl-[acyl-carrier protein] + H2O (R04428, EC 4.2.1.59). Catalysed by 3-hydroxyacyl-[acyl-carrier-protein] dehydratase: fabZ (MC061_00495).
(4) But-2-enoyl-[acyl-carrier protein] => Butyryl-[acp]. Reaction R04429 or R04430.
(5) Butyryl-[acp] + Malonyl-[acyl-carrier protein] => 3-Oxohexanoyl-[acp]. Butyryl-[acp] + Malonyl-[acyl-carrier protein] <=> 3-Oxohexanoyl-[acp] + CO2 + Acyl-carrier protein (R04952, EC 2.3.1.179). Catalysed by 3-oxoacyl-[acyl-carrier-protein] synthase II: fabF.
(6) 3-Oxohexanoyl-[acp] => (3R)-3-Hydroxyhexanoyl-[acyl-carrier protein]. (3R)-3-Hydroxyhexanoyl-[acyl-carrier protein] + NADP+ <=> 3-Oxohexanoyl-[acp] + NADPH + H+ (R04953, EC 1.1.1.100). Catalysed by 3-oxoacyl-[acyl-carrier protein] reductase: fabG.
(7) (3R)-3-Hydroxyhexanoyl-[acyl-carrier protein] => trans-Hex-2-enoyl-[acp]. (3R)-3-Hydroxyhexanoyl-[acyl-carrier protein] <=> trans-Hex-2-enoyl-[acp] + H2O (R04954, EC 4.2.1.59). Catalysed by 3-hydroxyacyl-[acyl-carrier-protein] dehydratase: fabZ.
(8) trans-Hex-2-enoyl-[acp] => Hexanoyl-[acp]. Reaction R04955 or R04956.
(9) Hexanoyl-[acp] + Malonyl-[acyl-carrier protein] => 3-Oxooctanoyl-[acp]. Hexanoyl-[acp] + Malonyl-[acyl-carrier protein] <=> 3-Oxooctanoyl-[acp] + CO2 + Acyl-carrier protein (R04957, EC 2.3.1.179). Catalysed by 3-oxoacyl-[acyl-carrier-protein] synthase II: fabF.
(10) 3-Oxooctanoyl-[acp] => (3R)-3-Hydroxyoctanoyl-[acyl-carrier protein]. (3R)-3-Hydroxyoctanoyl-[acyl-carrier protein] + NADP+ <=> 3-Oxooctanoyl-[acp] + NADPH + H+ (R04536, EC 1.1.1.100). Catalysed by 3-oxoacyl-[acyl-carrier protein] reductase: fabG.
(11) (3R)-3-Hydroxyoctanoyl-[acyl-carrier protein] => trans-Oct-2-enoyl-[acp]. (3R)-3-Hydroxyoctanoyl-[acyl-carrier protein] <=> trans-Oct-2-enoyl-[acp] + H2O (R04537, EC 4.2.1.59). Catalysed by 3-hydroxyacyl-[acyl-carrier-protein] dehydratase: fabZ.
(12) trans-Oct-2-enoyl-[acp] => Octanoyl-[acp]. Reaction R04958 or R04959.
(13) Octanoyl-[acp] + Malonyl-[acyl-carrier protein] => 3-Oxodecanoyl-[acp]. Octanoyl-[acp] + Malonyl-[acyl-carrier protein] <=> 3-Oxodecanoyl-[acp] + CO2 + Acyl-carrier protein (R04960, EC 2.3.1.179). Catalysed by 3-oxoacyl-[acyl-carrier-protein] synthase II: fabF.
(14) 3-Oxodecanoyl-[acp] => (3R)-3-Hydroxydecanoyl-[acyl-carrier protein]. (3R)-3-Hydroxydecanoyl-[acyl-carrier protein] + NADP+ <=> 3-Oxodecanoyl-[acp] + NADPH (R04534, EC 1.1.1.100). Catalysed by 3-oxoacyl-[acyl-carrier protein] reductase: fabG.
(15) (3R)-3-Hydroxydecanoyl-[acyl-carrier protein] => trans-Dec-2-enoyl-[acp]. (3R)-3-Hydroxydecanoyl-[acyl-carrier protein] <=> trans-Dec-2-enoyl-[acp] + H2O (R04535, EC 4.2.1.59). Catalysed by 3-hydroxyacyl-[acyl-carrier-protein] dehydratase: fabZ.
(16) trans-Dec-2-enoyl-[acp] => Decanoyl-[acp]. Reaction R04961 or R04962.
(17) Decanoyl-[acp] + Malonyl-[acyl-carrier protein] => 3-Oxododecanoyl-[acp]. Decanoyl-[acp] + Malonyl-[acyl-carrier protein] <=> 3-Oxododecanoyl-[acp] + CO2 + Acyl-carrier protein (R04963, EC 2.3.1.179). Catalysed by 3-oxoacyl-[acyl-carrier-protein] synthase II: fabF.
(18) 3-Oxododecanoyl-[acp] => (3R)-3-Hydroxydodecanoyl-[acyl-carrier protein]. (3R)-3-Hydroxydodecanoyl-[acyl-carrier protein] + NADP+ <=> 3-Oxododecanoyl-[acp] + NADPH + H+ (R04964, EC 1.1.1.100). Catalysed by 3-oxoacyl-[acyl-carrier protein] reductase: fabG.
(19) (3R)-3-Hydroxydodecanoyl-[acyl-carrier protein] => trans-Dodec-2-enoyl-[acp]. (3R)-3-Hydroxydodecanoyl-[acyl-carrier protein] <=> trans-Dodec-2-enoyl-[acp] + H2O (R04965, EC 4.2.1.59). Catalysed by 3-hydroxyacyl-[acyl-carrier-protein] dehydratase: fabZ.
(20) trans-Dodec-2-enoyl-[acp] => Dodecanoyl-[acyl-carrier protein]. Reaction R04724 or R04725.
(21) Dodecanoyl-[acyl-carrier protein] + Malonyl-[acyl-carrier protein] => 3-Oxotetradecanoyl-[acp]. Dodecanoyl-[acyl-carrier protein] + Malonyl-[acyl-carrier protein] <=> 3-Oxotetradecanoyl-[acp] + CO2 + Acyl-carrier protein (R04726, EC 2.3.1.179). Catalysed by 3-oxoacyl-[acyl-carrier-protein] synthase II: fabF.
(22) 3-Oxotetradecanoyl-[acp] => (3R)-3-Hydroxytetradecanoyl-[acyl-carrier protein]. (3R)-3-Hydroxytetradecanoyl-[acyl-carrier protein] + NADP+ <=> 3-Oxotetradecanoyl-[acp] + NADPH + H+ (R04566, EC 1.1.1.100). Catalysed by 3-oxoacyl-[acyl-carrier protein] reductase: fabG.
(23) (3R)-3-Hydroxytetradecanoyl-[acyl-carrier protein] => trans-Tetradec-2-enoyl-[acp]. (3R)-3-Hydroxytetradecanoyl-[acyl-carrier protein] <=> trans-Tetradec-2-enoyl-[acp] + H2O (R04568, EC 4.2.1.59). Catalysed by 3-hydroxyacyl-[acyl-carrier-protein] dehydratase: fabZ.
(24) trans-Tetradec-2-enoyl-[acp] => Tetradecanoyl-[acp]. Reaction R04966 or R04967.
(25) Tetradecanoyl-[acp] + Malonyl-[acyl-carrier protein] => 3-Oxohexadecanoyl-[acp]. Tetradecanoyl-[acp] + Malonyl-[acyl-carrier protein] <=> 3-Oxohexadecanoyl-[acp] + CO2 + Acyl-carrier protein (R04968, EC 2.3.1.179). Catalysed by 3-oxoacyl-[acyl-carrier-protein] synthase II: fabF.
(26) 3-Oxohexadecanoyl-[acp] => (3R)-3-Hydroxypalmitoyl-[acyl-carrier protein]. (3R)-3-Hydroxypalmitoyl-[acyl-carrier protein] + NADP+ <=> 3-Oxohexadecanoyl-[acp] + NADPH + H+ (R04543, EC 1.1.1.100). Catalysed by 3-oxoacyl-[acyl-carrier protein] reductase: fabG.
(27) (3R)-3-Hydroxypalmitoyl-[acyl-carrier protein] => trans-Hexadec-2-enoyl-[acp]. (3R)-3-Hydroxypalmitoyl-[acyl-carrier protein] <=> trans-Hexadec-2-enoyl-[acp] + H2O (R04544, EC 4.2.1.59). Catalysed by 3-hydroxyacyl-[acyl-carrier-protein] dehydratase: fabZ.
(28) trans-Hexadec-2-enoyl-[acp] => Hexadecanoyl-[acp]. Reaction R04969 or R04970.

Further reactions
Malonyl-CoA => Malonyl-[acyl-carrier protein]. Malonyl-CoA + Acyl-carrier protein <=> CoA + Malonyl-[acyl-carrier protein] (R01626, EC 2.3.1.39). Catalysed by [acyl-carrier-protein] S-malonyltransferase: fabD (MC061_02435).
Hexadecanoyl-[acp] => 3-Oxostearoyl-[acp]. Hexadecanoyl-[acp] + Malonyl-[acyl-carrier protein] <=> 3-Oxostearoyl-[acp] + Acyl-carrier protein + CO2 (R07762, EC 2.3.1.179). Catalysed by 3-oxoacyl-[acyl-carrier-protein] synthase II: fabF.
3-Oxostearoyl-[acp] => (3R)-3-Hydroxyoctadecanoyl-[acyl-carrier protein]. 3-Oxostearoyl-[acp] + NADPH + H+ <=> (3R)-3-Hydroxyoctadecanoyl-[acyl-carrier protein] + NADP+ (R07763, EC 1.1.1.100). Catalysed by 3-oxoacyl-[acyl-carrier protein] reductase: fabG.
(3R)-3-Hydroxyoctadecanoyl-[acyl-carrier protein] => (2E)-Octadecenoyl-[acp]. (3R)-3-Hydroxyoctadecanoyl-[acyl-carrier protein] <=> (2E)-Octadecenoyl-[acp] + H2O (R07764, EC 2.3.1.-, 4.2.1.-). Catalysed by 3-hydroxyacyl-[acyl-carrier-protein] dehydratase: fabZ.

Modules complete in this genome
Fatty acid biosynthesis, elongation (M00083)
